AGORA2 Escherichia coli KTE223: Reactions with no subsystem
Organism: Escherichia coli KTE223
39 reactions and 18 genes.

- ADP [cytosol] + 4 proton [periplasm] + hydrogenphosphate [cytosol] => ATP [cytosol] + Water [cytosol] + 3 proton [cytosol]. ATP synthase (four protons for one ATP), periplasmatic, no gene assigned.
- 2 proton [cytosol] + 0.5 O2 [cytosol] + Ubiquinol-8 [cytosol] => Water [cytosol] + 2 proton [periplasm] + Ubiquinone-8 [cytosol]. cytochrome oxidase bd (ubiquinol-8: 2 protons), periplasmatic, no gene assigned.
- Formate [cytosol] + 3 proton [cytosol] + Ubiquinone-8 [cytosol] => Carbon dioxide [cytosol] + 2 proton [periplasm] + Ubiquinol-8 [cytosol]. formate dehydrogenase (quinone-8: 2 protons), periplasmatic, no gene assigned.
- Reduced FMN + Isethionic acid + O2 => FMN + glycolaldehyde + Water + proton + Sulfite in the cytosol. FMNH2-dependent monooxygenase (EC 1.14.14.5), encoded by WP_000055976.1 or A17K_RS16330.
- Reduced FMN + methanesulfonate + O2 => formaldehyde + FMN + Water + proton + Sulfite in the cytosol. FMNH2-dependent monooxygenase (methanesulfonate) (EC 1.14.14.34, 1.14.14.5, 1.14.14.), encoded by A17K_RS16330 or WP_000055976.1.
- ethanesulfonate + Reduced FMN + O2 => Acetaldehyde + FMN + Water + proton + Sulfite in the cytosol. FMNH2-dependent monooxygenase (ethanesulfonate), encoded by A17K_RS16330 or WP_000055976.1.
- butanesulfonate + Reduced FMN + O2 => Butanal + FMN + Water + proton + Sulfite in the cytosol. FMNH2-dependent monooxygenase (butanesulfonate) (EC 1.14.14.5), encoded by WP_000055976.1 or A17K_RS16330.
- Reduced FMN + hexanesulfonate + O2 => FMN + Water + proton + hexanal + Sulfite in the cytosol. FMN-dependent monooxygenase (hexanesulfonate), encoded by A17K_RS16330 or WP_000055976.1.
- Reduced FMN + O2 + sulfoacetate => FMN + glyoxylate + Water + proton + Sulfite in the cytosol. FMNH2-dependent monooxygenase (sulfoacetate), encoded by WP_000055976.1 or A17K_RS16330.
- 2 Fe2+ + proton + Nicotinamide adenine dinucleotide <=> 2 Fe3+ + Nicotinamide adenine dinucleotide - reduced in the cytosol. Fe2 NAD oxidoreductase, encoded by A17K_RS16920.
- 0.0030965 10-Formyltetrahydrofolate + 0.0030965 2-Demethylmenaquinone 8 + 0.0030965 5-Methyltetrahydrofolate + 0.0030965 acyl carrier protein + 0.025011 Peptidoglycan polymer (n subunits) + 0.0030965 Adenosylcobalamin + 0.42793 L-alanine + 0.0030965 S-Adenosyl-L-methionine + 0.2467 L-arginine + 0.20083 L-asparagine + 0.20083 L-aspartate + 40.1102 ATP + 0.0030965 calcium(2+) + 0.0030965 Chloride + 0.010648 cardiolipin (tetraoctadecanoyl, n-C18:0) + 0.010648 cardiolipin (14-methyl-hexadecanoyl, anteiso-C17) + 0.010648 cardiolipin (15-methyl-hexadecanoyl, iso-C17) + 0.0030965 Coenzyme A + 0.0030965 Co2+ + 0.025011 core oligosaccharide lipid A + 0.084104 CTP + 0.0030965 Cu2+ + 0.076147 L-cysteine + 0.015796 dATP + 0.016245 dCTP + 0.016245 dGTP + DNA replication + 0.02504 dTDP-L-rhamnose + 0.015796 dTTP + 0.0030965 Flavin adenine dinucleotide oxidized + 0.0030965 Fe2+ + 0.0030965 Fe3+ + 0.21909 L-glutamine + 0.21909 L-glutamate + 0.50987 Glycine + 0.0030965 Reduced glutathione + 0.13541 GTP + 35.5403 Water + 0.079264 L-histidine + 0.2418 L-isoleucine + 0.0030965 potassium + 0.02504 KDO(2)-lipid IV(A) with laurate + 0.37539 L-leucine + 0.28544 L-lysine + 0.1278 L-methionine + 0.0030965 magnesium + 0.0030965 Mn2+ + 0.0030965 Menaquinone 8 + 0.0030965 Nicotinamide adenine dinucleotide + 0.0030965 Nicotinamide adenine dinucleotide phosphate + 0.010648 phosphatidylethanolamine (dioctadecanoyl, n-C18:0) + 0.010648 Phosphatidylethanolamine (14-methyl-hexadecanoyl, anteiso-C17) + 0.010648 Phosphatidylethanolamine (15-methyl-hexadecanoyl, iso-C17) + 0.010648 Phosphatidylglycerol (dioctadecanoyl, n-C18:0) + 0.010648 Phosphatidylglycerol (14-methyl-hexadecanoyl, anteiso-C17) + 0.010648 Phosphatidylglycerol (15-methyl-hexadecanoyl, iso-C17) + 0.15452 L-phenylalanine + 0.0030965 Protoheme + 0.18435 L-proline + Protein biosynthesis + 0.0030965 Putrescine + 0.0030965 Pyridoxal 5-phosphate + 0.0030965 Ubiquinone-8 + 0.0030965 Riboflavin + RNA transcription + 0.17946 L-serine + 0.0030965 Siroheme + 0.0030965 sulfate + 0.0030965 Spermidine + 0.0030965 5,6,7,8-Tetrahydrofolate + 0.0030965 Thiamine diphosphate + 0.21107 L-threonine + 0.047202 L-tryptophan + 0.12068 L-tyrosine + 0.025011 Undecaprenyl diphosphate + 0.090832 UTP + 0.35223 L-valine + 0.0030965 Zinc => 0.025011 Peptidoglycan polymer (n-1 subunits) + 40 ADP + 0.0030965 apoprotein + Produced biomass + 0.0030965 Cobinamide + 0.0030965 5,6-Dimethylbenzimidazole + 40 proton + 39.9969 hydrogenphosphate + 0.4846 Diphosphate in the cytosol. bio1, no gene assigned.
- proton + Nicotinamide adenine dinucleotide - reduced + Riboflavin => Nicotinamide adenine dinucleotide + Reduced riboflavin in the cytosol. flavin reductase (NAD) (EC 1.5.1.36, 1.5.1.41), encoded by A17K_RS18050.
- Reduced ferredoxin + Nicotinamide adenine dinucleotide phosphate => Oxidized ferredoxin + proton + Nicotinamide adenine dinucleotide phosphate - reduced in the cytosol. frdo (EC 1.18.1.2), encoded by A17K_RS00305 or WP_000796345.1.
- Reduced ferredoxin => Oxidized ferredoxin + Hydrogen in the cytosol. hydrogen:ferredoxin oxidoreductase (EC 1.12.7.2), no gene assigned.
- Hydrogen [cytosol] + 2 proton [cytosol] + Ubiquinone-8 [cytosol] => 2 proton [periplasm] + Ubiquinol-8 [cytosol]. hydrogenase (ubiquinone-8: 2 protons), periplasmatic, no gene assigned.
- Hydrogen [cytosol] + 2 proton [cytosol] + Menaquinone 8 [cytosol] => 2 proton [periplasm] + Menaquinol 8 [cytosol]. Hydrogenase (menaquinone8: 2 protons), periplasmatic, no gene assigned.
- 4 proton [cytosol] + Menaquinol 8 [cytosol] + 0.5 O2 [cytosol] => Water [cytosol] + 4 proton [periplasm] + Menaquinone 8 [cytosol]. Cytochrome oxidase, proton pump (Menaquinol), periplasmatic, no gene assigned.
- proton + Menaquinone 8 + Nicotinamide adenine dinucleotide - reduced => Menaquinol 8 + Nicotinamide adenine dinucleotide in the cytosol. NADH dehydrogenase (menaquinone-8 & 0 protons) (EC 1.6.5.3), encoded by A17K_RS15085 or WP_001295966.1.
- 2 proton [cytosol] + Menaquinol 8 [cytosol] + 0.5 O2 [cytosol] => Water [cytosol] + 2 proton [periplasm] + Menaquinone 8 [cytosol]. cytochrome oxidase bd (menaquinol-8: 2 protons), periplasmatic, no gene assigned.
- Dimethyl sulfoxide + Menaquinol 8 => Dimethyl sulfide + Water + Menaquinone 8 in the cytosol. Dimethyl sulfoxide reductase (Menaquinol 8) (EC 1.8.5.3), encoded by A17K_RS16505 and A17K_RS16510 and A17K_RS16515.
- Dimethyl sulfoxide [periplasm] + Menaquinol 8 [cytosol] => Dimethyl sulfide [periplasm] + Water [periplasm] + Menaquinone 8 [cytosol]. Dimethyl sulfoxide reductase (Menaquinol), periplasmatic, no gene assigned.
- 2 proton [periplasm] + 3 Menaquinol 8 [cytosol] + Nitrite [periplasm] => 2 Water [periplasm] + 3 Menaquinone 8 [cytosol] + Ammonium [periplasm]. Ammonia-forming cytochrome c nitrite reductase, periplasmic (Menaquinol), periplasmatic, no gene assigned.
- 2 proton [cytosol] + Menaquinol 8 [cytosol] + Nitrate [cytosol] => Water [cytosol] + 2 proton [periplasm] + Menaquinone 8 [cytosol] + Nitrite [cytosol]. Nitrate reductase (Menaquinol-8), periplasmatic, no gene assigned.
- 6 Ferricytochrome c + 2 Water + Ammonium <=> 6 Ferrocytochrome C + 8 proton + Nitrite in the cytosol. Cytochrome c nitrite reductase (EC 1.7.2.2), encoded by A17K_RS22500 or A17K_RS25265.
- Menaquinol 8 [cytosol] + Nitrate [periplasm] => Water [periplasm] + Menaquinone 8 [cytosol] + Nitrite [periplasm]. Respiratory nitrate reductase, periplasmic (Menaquinol), periplasmatic, no gene assigned.
- 2 proton [periplasm] + Nitrite [periplasm] + 3 Ubiquinol-8 [cytosol] => 2 Water [periplasm] + Ammonium [periplasm] + 3 Ubiquinone-8 [cytosol]. Ammonia-forming cytochrome c nitrite reductase, periplasmic (Ubiquinol), periplasmatic, no gene assigned.
- proton + Menaquinol 8 + Trimethylamine N-oxide => Water + Menaquinone 8 + trimethylamine in the cytosol. Trimethylamine N-oxide reductase (menaquinol 8) (EC 1.6.6.9), encoded by A17K_RS16515 and A17K_RS16510 and A17K_RS16505.
- proton [periplasm] + Menaquinol 8 [cytosol] + Trimethylamine N-oxide [periplasm] => Water [periplasm] + Menaquinone 8 [cytosol] + trimethylamine [periplasm]. Trimethylamine N-oxide reductase menaquinol 8 (extracellular) irreversible, periplasmatic, no gene assigned.
- 2-Demethylmenaquinol 8 [cytosol] + proton [periplasm] + Trimethylamine N-oxide [periplasm] <=> 2-Demethylmenaquinone 8 [cytosol] + Water [periplasm] + trimethylamine [periplasm]. Trimethylamine N-oxide reductase demethylmenaquinol 8 (extracellular), periplasmatic, no gene assigned.
- 2-Demethylmenaquinone 8 + Hydrogen => 2-Demethylmenaquinol 8 in the cytosol. Hydrogenase (Demethylmenaquinone-8: 2 protons) (EC 1.12.99.6), encoded by (A17K_RS16175 or A17K_RS05200) and (A17K_RS16180 or A17K_RS05185).
- 2-Demethylmenaquinol 8 + Dimethyl sulfoxide => 2-Demethylmenaquinone 8 + Dimethyl sulfide + Water in the cytosol. Dimethyl sulfoxide reductase (Demethylmenaquinol 8) (EC 1.8.5.3), encoded by A17K_RS16510 and A17K_RS16505 and A17K_RS16515.
- 2-Demethylmenaquinone 8 + proton + Nicotinamide adenine dinucleotide - reduced => 2-Demethylmenaquinol 8 + Nicotinamide adenine dinucleotide in the cytosol. NADH dehydrogenase (demethylmenaquinone-8 & 0 protons) (EC 1.6.5.3), encoded by WP_001295966.1 or A17K_RS15085.
- 2-Demethylmenaquinol 8 [cytosol] + Dimethyl sulfoxide [periplasm] => 2-Demethylmenaquinone 8 [cytosol] + Dimethyl sulfide [periplasm] + Water [periplasm]. Dimethyl sulfoxide reductase (2-demethylmenaquinone), periplasmatic, no gene assigned.
- 2-Demethylmenaquinol 8 + proton + Trimethylamine N-oxide => 2-Demethylmenaquinone 8 + Water + trimethylamine in the cytosol. Trimethylamine N-oxide reductase (demethylmenaquinol 8) (EC 1.6.6.9), encoded by A17K_RS16505 and A17K_RS16510 and A17K_RS16515.
- proton + Nicotinamide adenine dinucleotide - reduced + Ubiquinone-8 => Nicotinamide adenine dinucleotide + Ubiquinol-8 in the cytosol. NADH dehydrogenase (ubiquinone-8 ) (EC 1.6.5.3), encoded by WP_001295966.1 or A17K_RS15085.
- 4.5 proton [cytosol] + Nicotinamide adenine dinucleotide - reduced [cytosol] + Ubiquinone-8 [cytosol] => 3.5 proton [periplasm] + Nicotinamide adenine dinucleotide [cytosol] + Ubiquinol-8 [cytosol]. NADH dehydrogenase (ubiquinone-8 & 3.5 protons), periplasmatic, no gene assigned.
- 2 proton [cytosol] + Nitrate [cytosol] + Ubiquinol-8 [cytosol] => Water [cytosol] + 2 proton [periplasm] + Nitrite [cytosol] + Ubiquinone-8 [cytosol]. Nitrate reductase (Ubiquinol-8), periplasmatic, no gene assigned.
- Nitrate [periplasm] + Ubiquinol-8 [cytosol] => Water [periplasm] + Nitrite [periplasm] + Ubiquinone-8 [cytosol]. Respiratory nitrate reductase, periplasmic (Ubiquinol), periplasmatic, no gene assigned.
- Glycerol 3-phosphate + Chinone <=> Dihydroxyacetone phosphate + Hydroquinone in the cytosol. sn-glycerol 3-phosphate:quinone oxidoreductase, encoded by WP_000448156.1.